blankName (saracardoso/Metabolic_Models): Glycine, serine and threonine metabolism
Organism: Homo sapiens
63 reactions and 50 genes.

reaction | equation | compartment | EC | gene rule | PMID
MAR00457 | ATP + glycerate => 3-phospho-D-glycerate + ADP + H+ | cytosol | 2.7.1.31 | GLYCTK | 16753811, 216417, 2537226, 6252205 Closed in the default model.
MAR03839 | 3-phospho-D-glycerate + NAD+ <=> 3-phosphonooxypyruvate + H+ + NADH | cytosol | 1.1.1.95 | PHGDH or UBAC2 | 14645240
MAR03841 | 3-phosphonooxypyruvate + glutamate <=> 3-phosphoserine + AKG | cytosol | 2.6.1.52 | PSAT1 | 12633500, 6089514
MAR03843 | 3-phosphoserine + H2O => Pi + serine | cytosol | 3.1.3.3 | VPS29 or PSPH | 4307821 Closed in the default model.
MAR03845 | serine + THF => 5,10-methylene-THF + glycine + H2O | cytosol | 2.1.2.1 | SHMT1 | 10762066, 6821365, 8505317 Closed in the default model.
MAR03901 | glycine + SAM => H+ + SAH + sarcosine | cytosol | 2.1.1.20 | GNMT | 9597750
MAR04700 | formaldehyde + H+ + NADPH + sarcosine <=> dimethylglycine + H2O + NADP+ | cytosol | 1.5.8.4 | PDPR or DMGDH | -
MAR04582 | arginine + glycine <=> guanidinoacetate + ornithine | cytosol | 2.1.4.1 | GATM | 15465786, 9148748
Formation of Hexanoyl-Glycine | glycine + hexanoyl-CoA => CoA + H+ + Hexanoyl-Glycine | cytosol | 2.3.1.13 | GLYAT | 500826, 8283379, 22133302, 8725270 Closed in the default model.
Formation of Suberyl-Glycine | glycine + Suberyl Coenzyme A => CoA + H+ + Suberyl-Glycine | cytosol | 2.3.1.13 | GLYAT | 2775902, 947635 Closed in the default model.
MAR03883 | serine => H+ + NH3 + pyruvate | cytosol | 4.3.1.17, 4.3.1.19 | SDS or SDSL or SRR | 4433562 Closed in the default model.
MAR04198 | pyruvate + serine => alanine + hydroxypyruvate | cytosol | 2.6.1.51 | AGXT | 10347152, 6469715
MAR04200 | serine => dehydroalanine + H2O | cytosol | 4.3.1.17, 4.3.1.19 | SDS or SDSL or SRR | 4433562 Closed in the default model.
MAR03974 | dehydroalanine + H2O => H+ + NH3 + pyruvate | cytosol | 4.3.1.17, 4.3.1.19 | SDS or SDSL or SRR | 15618015, 4156834 Closed in the default model.
MAR00460 | ATP + glycerate => 3-phospho-D-glycerate + ADP + H+ | mitochondria | 2.7.1.31 | GLYCTK | 16753811, 216417, 2537226, 6252205 Closed in the default model.
MAR03750 | CoA + H+ + isobutyrylglycine <=> glycine + isobutyryl-CoA | mitochondria | 2.3.1.13 | GLYAT or GLYATL2 or GLYATL1 | 3707752
MAR03771 | CoA + H+ + isovalerylglycine <=> glycine + isovaleryl-CoA | mitochondria | 2.3.1.13 | GLYAT or GLYATL2 or GLYATL1 | 3707752
MAR03782 | 2-methylbutyryl-CoA + glycine <=> 2-methylbutyrylglycine + CoA + H+ | mitochondria | 2.3.1.13 | GLYAT or GLYATL2 or GLYATL1 | 3707752
MAR03847 | CoA + L-2-amino-3-oxobutanoic acid <=> acetyl-CoA + glycine | mitochondria | 2.3.1.29 | GCAT | -
Acetylation of Glycine | acetyl-CoA + glycine => CoA + H+ + Acetyl-Glycine | mitochondria | - | - | 24816252
Acetylation of Threonine | acetyl-CoA + threonine => CoA + H+ + Acetyl-Threonine | mitochondria | - | - | 24816252 Closed in the default model.
Acetylation of Homoserine | acetyl-CoA + homoserine => CoA + H+ + Acetylhomoserine | mitochondria | - | - | 24816252 Closed in the default model.
MAR04742 | glycine + H+ + succinyl-CoA => 5-aminolevulinate + CO2 + CoA | mitochondria | 2.3.1.37 | ALAS1 or ALAS2 or CPNE7 | 7592562
MAR04792 | 5,10-methylene-THF + glycine + H2O <=> serine + THF | mitochondria | 2.1.2.1 | SHMT2 | 10762066, 6821365, 8505317
MAR08434 | S-aminomethyldihydrolipoamide + THF => 5,10-methylene-THF + dihydrolipoamide + H+ + NH3 | mitochondria | 1.8.1.4, 2.1.2.10 | DLD and GCSH and AMT and GLDC | -
MAR06409 | H+ + lipoamide + NADH <=> dihydrolipoamide + NAD+ | mitochondria | 1.8.1.4, 2.1.2.10 | DLD and GCSH and AMT and GLDC | 2643922
MAR08436 | S-aminomethyldihydrolipoylprotein + THF => 5,10-methylene-THF + dihydrolipoylprotein + H+ + NH3 | mitochondria | 1.8.1.4, 2.1.2.10 | DLD and GCSH and AMT and GLDC | -
MAR08437 | H+ + lipoylprotein + NADH <=> dihydrolipoylprotein + NAD+ | mitochondria | 1.8.1.4, 2.1.2.10 | DLD and GCSH and AMT and GLDC | -
MAR08433 | glycine + H+ + lipoamide => CO2 + S-aminomethyldihydrolipoamide | mitochondria | 1.8.1.4, 2.1.2.10 | DLD and GCSH and AMT and GLDC | -
MAR08435 | glycine + H+ + lipoylprotein => CO2 + S-aminomethyldihydrolipoylprotein | mitochondria | 1.4.4.2 | DLD and GCSH and AMT and GLDC | -
Formation of Propionyl-Glycine | glycine + propanoyl-CoA => CoA + H+ + Propionyl-Glycine | mitochondria | 2.3.1.13 | GLYAT | - Closed in the default model.
Formation of Tiglylglycine | glycine + tiglyl-CoA => CoA + H+ + Tiglyl Glycine | mitochondria | 2.3.1.13 | GLYAT | - Closed in the default model.
MAR03770 | 3-methylcrotonyl-CoA + FADH2 <=> FAD + isovaleryl-CoA | mitochondria | 1.3.8.5 | ACADSB | -
MAR03752 | FADH2 + methacrylyl-CoA <=> FAD + isobutyryl-CoA | mitochondria | 1.3.8.5 | ACADSB | -
MAR03772 | 3-methylcrotonoylglycine + CoA + H+ => 3-methylcrotonyl-CoA + glycine | mitochondria | 2.3.1.13 | GLYAT or GLYATL2 or GLYATL1 | 657530, 11406611 Closed in the default model.
MAR03784 | 2-methylbutyryl-CoA + FAD => FADH2 + tiglyl-CoA | mitochondria | 1.3.8.5 | ACADSB | - Closed in the default model.
MAR03849 | H2O + O2 + sarcosine => formaldehyde + glycine + H2O2 | peroxisome | 1.5.3.1, 1.5.99.1 | SARDH or PIPOX | - Closed in the default model.
MAR04789 | glycine + H2O + O2 => glyoxalate + H+ + H2O2 + NH3 | peroxisome | 1.4.3.3 | DAO | - Closed in the default model.
MAR04791 | alanine + glyoxalate => glycine + pyruvate | peroxisome | 2.6.1.44 | AGXT | - Closed in the default model.
MAR04467 | pyruvate + serine => alanine + hydroxypyruvate | peroxisome | 2.6.1.51 | AGXT | - Closed in the default model.
MAR03852 | aminoacetone + H2O + O2 => H+ + H2O2 + methylglyoxal + NH3 | cytosol | 1.4.3.21 | AOC3 | - Closed in the default model.
MAR03856 | H+ + methylglyoxal + NADH => D-lactaldehyde + NAD+ | cytosol | 1.1.1.79, 1.1.1.81 | GRHPR | - Closed in the default model.
MAR03860 | H+ + L-2-amino-3-oxobutanoic acid => aminoacetone + CO2 | mitochondria | - | - | -
MAR03939 | 2-amino-3-oxoadipate + CoA => glycine + succinyl-CoA | mitochondria | 2.3.1.37 | ALAS1 or ALAS2 or CPNE7 | 7592562 Closed in the default model.
MAR04199 | H2O + N-acetyl-L-alanine => acetate + alanine | cytosol | 3.5.1.14 | ABHD14A-ACY1 or ACY1 | 9518469 Closed in the default model.
MAR04584 | ATP + creatine => ADP + creatine-phosphate + H+ | cytosol | 2.7.3.2 | CKM or CKMT2 or CKB or CKMT1A or CKMT1B | - Closed in the default model.
MAR04696 | choline + NAD+ => betaine_aldehyde + H+ + NADH | cytosol | 1.1.99.1 | CHDH | -
MAR04697 | betaine_aldehyde + H2O + NAD+ => betaine + 2 H+ + NADH | cytosol | 1.2.1.8 | ALDH7A1 | 10505788, 7646513 Closed in the default model.
MAR04699 | betaine + homocysteine => dimethylglycine + methionine | cytosol | 2.1.1.5 | BHMT2 or BHMT | - Closed in the default model.
MAR04698 | betaine_aldehyde + H2O + NADP+ => betaine + 2 H+ + NADPH | cytosol | 1.2.1.8 | ALDH7A1 | 10505788, 7646513
MAR04788 | alanine + glyoxalate => glycine + pyruvate | mitochondria | 2.6.1.44 | AGXT2 or AGXT | -
MAR08439 | dimethylglycine + FAD + H2O => FADH2 + formaldehyde + sarcosine | mitochondria | 1.5.8.4 | DMGDH | - Closed in the default model.
MAR08441 | choline + FAD => betaine_aldehyde + FADH2 | mitochondria | 1.1.99.1 | CHDH | - Closed in the default model.
MAR08440 | betaine_aldehyde + H2O + NAD+ => betaine + 2 H+ + NADH | mitochondria | 1.2.1.8 | ALDH7A1 | - Closed in the default model.
MAR09718 | ATP + homoserine => ADP + H+ + O-phospho-L-homoserine | cytosol | 2.7.1.39 | - | -
MAR09486 | H2O + O-phospho-L-homoserine => Pi + threonine | cytosol | 4.2.3.1 | THNSL1 | -
MAR04284 | threonine => acetaldehyde + glycine | cytosol | - | - | - Closed in the default model.
MAR04348 | threonine => 2-oxobutyrate + H+ + NH3 | cytosol | 4.3.1.19 | SDS or SDSL | - Closed in the default model.
MAR08442 | 2-oxobutyrate + CoA + NAD+ => CO2 + NADH + propanoyl-CoA | cytosol | 1.2.7.2 | - | - Closed in the default model.
MAR05392 | 6 ATP + 6 glutamate + THF => 6 ADP + 6 H+ + 6 Pi + THF-hexaglutamate | cytosol | 6.3.2.17 | FPGS | 16859665, 2645826, 2695555, 7027025, 7142207
MAR05393 | 6 H2O + THF-hexaglutamate => 6 glutamate + THF | cytosol | 3.4.19.9 | GGH | 12909365, 16859665
MAR07702 | glyoxalate + H+ + NADPH => glycolate + NADP+ | cytosol | 1.1.1.79, 1.1.1.81 | GRHPR | - Closed in the default model.
MAR07703 | glycolate + O2 => glyoxalate + H2O2 | cytosol | 1.1.3.15 | HAO1 or HAO2 | - Closed in the default model.